SRR9274929.asm1 (Gibbons-Lab/2021_microbiome_course_data): Glutamate metabolism
Organism: an organism or community that the file does not name
7 reactions and 13 genes.
The model file names no subsystems; reactions are grouped by the subsystem or pathway that their identifiers have in BiGG, VMH, KEGG or MetaCyc, so a group may be only a fragment of its pathway.

1. UDP N acetylglucosamine diphosphorylase (UDPACGLP), EC 2.7.7.23
   N-Acetyl-D-glucosamine 1-phosphate + H+ + UTP <-> Diphosphate + UDP-N-acetyl-D-galactosamine  (cytosol)
   Genes: k141_2406_67
   MetaNetX MNXR105047

2. Glutamine synthetase (GLNS), EC 6.3.1.2
   ATP + L-Glutamate + Ammonium -> ADP + L-Glutamine + H+ + Phosphate  (cytosol)
   Genes: k141_1371_10 or k141_742_28
   Rhea 16169, 16170; KEGG R00253; MetaNetX MNXR100024

3. Glutaminase (GLUN), EC 1.4.1.13, 1.4.7.1, 3.5.1.2, 3.5.1.38, 4.3.3.6, 6.3.4.2, 6.3.5.2, 6.3.5.4, 6.3.5.5
   L-Glutamine + H2O -> L-Glutamate + Ammonium  (cytosol)
   Genes: k141_2406_55 or k141_2522_62 or k141_2522_63 or k141_571_1 or k141_603_3
   Rhea 15889, 15890; KEGG R00256; MetaNetX MNXR100030

4. Glutamate dehydrogenase  NAD (GLUDxi), EC 1.4.1.2, 1.4.1.3, 1.4.1.4
   L-Glutamate + H2O + NAD+ <-> 2-Oxoglutarate + H+ + NADH + Ammonium  (cytosol)
   Genes: k141_917_7
   Rhea 15133, 15134; KEGG R00243; MetaNetX MNXR100085

5. Glutamate dehydrogenase (NADP) (GLUDy), EC 1.4.1.13, 1.4.1.3, 1.4.1.4
   L-Glutamate + H2O + NADP+ <-> 2-Oxoglutarate + H+ + NADPH + Ammonium  (cytosol)
   Genes: k141_917_7 or (k141_233_1 and k141_2441_4)
   Rhea 11612, 11613; KEGG R00248; MetaNetX MNXR100086

6. Glutamate synthase  NADH2 (GLUSx), EC 1.4.1.14
   2-Oxoglutarate + L-Glutamine + H+ + NADH -> 2 L-Glutamate + NAD+  (cytosol)
   Genes: k141_2441_4 or k141_571_1 or k141_692_51 or (k141_2441_3 and k141_2441_4)
   Rhea 13753, 13754; KEGG R00093; MetaNetX MNXR100289

7. Glutamate synthase (NADPH) (GLUSy), EC 1.4.1.13
   2-Oxoglutarate + L-Glutamine + H+ + NADPH -> 2 L-Glutamate + NADP+  (cytosol)
   Genes: k141_2441_3 or k141_2441_4 or k141_571_1 or k141_692_51 or (k141_233_1 and k141_2441_4) or (k141_2441_3 and k141_2441_4)
   Rhea 15501, 15502; KEGG R00114; MetaNetX MNXR100291